# Cardiolipin Biosynthesis CL(18:2(9Z,12Z)/18:0/20:4(5Z,8Z,11Z,14Z)/22:5(7Z,10Z,13Z,16Z,19Z)) (PW300729)

Organism: Mus musculus
Category: Metabolic
Propagated by homology from PW219021

## Summary
Cardiolipin (CL) is an important component of the inner mitochondrial membrane where it constitutes about 20% of the total lipid composition. It is essential for the optimal function of numerous enzymes that are involved in mitochondrial energy metabolism (Wikipedia). Cardiolipin biosynthesis occurs mainly in the mitochondria, but there also exists an alternative synthesis route for CDP-diacylglycerol that takes place in the endoplasmic reticulum. This second route may supplement this pathway. All membrane-localized enzymes are coloured dark green in the image. First, dihydroxyacetone phosphate (or glycerone phosphate) from glycolysis is used by the cytosolic enzyme glycerol-3-phosphate dehydrogenase [NAD(+)] to synthesize sn-glycerol 3-phosphate. Second, the mitochondrial outer membrane enzyme glycerol-3-phosphate acyltransferase esterifies an acyl-group to the sn-1 position of sn-glycerol 3-phosphate to form 1-acyl-sn-glycerol 3-phosphate (lysophosphatidic acid or LPA). Third, the enzyme 1-acyl-sn-glycerol-3-phosphate acyltransferase converts LPA into phosphatidic acid (PA or 1,2-diacyl-sn-glycerol 3-phosphate) by esterifying an acyl-group to the sn-2 position of the glycerol backbone. PA is then transferred to the inner mitochondrial membrane to continue cardiolipin synthesis. Fourth, magnesium-dependent phosphatidate cytidylyltransferase catalyzes the conversion of PA into CDP-diacylglycerol. Fifth, CDP-diacylglycerol--glycerol-3-phosphate 3-phosphatidyltransferase synthesizes phosphatidylglycerophosphate (PGP). Sixth, phosphatidylglycerophosphatase and protein-tyrosine phosphatase dephosphorylates PGP to form phosphatidylglycerol (PG). Last, cardiolipin synthase catalyzes the synthesis of cardiolipin by transferring a phosphatidyl group from a second CDP-diacylglycerol to PG. It requires a divalent metal cation cofactor.

## Reactions among these elements
1. Dihydroxyacetone phosphate + NADH => Glycerol 3-phosphate + NAD; catalysed by Glycerol-3-phosphate dehydrogenase [NAD(+)], cytoplasmic (Gpd1)
2. Linoleoyl-CoA + Glycerol 3-phosphate => Coenzyme A + LysoPA(18:2(9Z,12Z)/0:0); catalysed by Glycerol-3-phosphate acyltransferase (Gpam), glycerol-3-phosphate acyltransferase
3. LysoPA(18:2(9Z,12Z)/0:0) + Stearoyl-CoA => PA(18:2(9Z,12Z)/18:0) + Coenzyme A; catalysed by 1-Acyl-sn-glycerol-3-phosphate acyltransferase epsilon (Agpat5)
4. Cytidine triphosphate + PA(18:2(9Z,12Z)/18:0) => Pyrophosphate + CDP-DG(18:2(9Z,12Z)/18:0); catalysed by Phosphatidate cytidylyltransferase 2 (Cds2)
5. CDP-DG(18:2(9Z,12Z)/18:0) + Glycerol 3-phosphate => PGP(18:2(9Z,12Z)/18:0) + Cytidine monophosphate; catalysed by CDP-diacylglycerol--glycerol-3-phosphate 3-phosphatidyltransferase, mitochondrial (Pgs1)

## Proteins
Glycerol-3-phosphate dehydrogenase [NAD(+)], cytoplasmic (Gpd1, P13707); Glycerol-3-phosphate dehydrogenase [NAD(+)], cytoplasmic (Gpd1, Q5DTS5); 1-Acyl-sn-glycerol-3-phosphate acyltransferase epsilon (Agpat5, Q9D1E8); 1-acyl-sn-glycerol-3-phosphate acyltransferase epsilon (Agpat5, Q8CGN6); Phosphatidate cytidylyltransferase 2 (Cds2, Q99L43); Phosphatidate cytidylyltransferase 2 (Cds2, Q6NSU1); CDP-diacylglycerol--glycerol-3-phosphate 3-phosphatidyltransferase, mitochondrial (Pgs1, Q8BHF7); CDP-diacylglycerol--glycerol-3-phosphate 3-phosphatidyltransferase, mitochondrial (Pgs1, Q8R4R7); Phosphatidylglycerophosphatase and protein-tyrosine phosphatase 1 (Ptpmt1, Q66GT5); Phosphatidylglycerophosphatase and protein-tyrosine phosphatase 1 (Ptpmt1, Q9D622); Glycerol-3-phosphate acyltransferase; Cardiolipin synthase

## Genes in the diagram
Gpam, Crls1

## Metabolites
CDP-DG(18:2(9Z,12Z)/18:0); CDP-DG(20:4(5Z,8Z,11Z,14Z)/22:5(7Z,10Z,13Z,16Z,19Z)); Coenzyme A; Cytidine monophosphate; Cytidine triphosphate; Dihydroxyacetone phosphate; Glycerol 3-phosphate; Hydrogen Ion; Linoleoyl-CoA; LysoPA(18:2(9Z,12Z)/0:0); NAD; NADH; PA(18:2(9Z,12Z)/18:0); PG(16:0/16:0); PGP(18:2(9Z,12Z)/18:0); Phosphate; Pyrophosphate; Stearoyl-CoA; Water